Glycolysis/Gluconeogenesis in Yarrowia lipolytica
Subsystem of Genome-scale model of Yarrowia lipolytica W29 (yhong075-sketch/iyali26_gem), a genome-scale metabolic model of Yarrowia lipolytica. It holds 26 reactions and 29 genes.

1. acetyl-CoA synthetase nuclear, EC 6.2.1.1
   acetate + ATP + CoA → acetyl-CoA + AMP + diphosphate  (nucleus)
   Genes: YALI1_F08845g [YALI1F08845g] Closed in the default model.

2. alcohol dehydrogenase (ethanol to acetaldehyde), EC 1.1.1.1
   NAD + ethanol ⇌ NADH + acetaldehyde  (cytoplasm)
   Genes: COBRAProtein119 [YALI1A15227g] or YALI1_A16292g [YALI1A16292g] or YALI1_D33961g [YALI1D33961g] or COBRAProtein122 [YALI1E09329g] or COBRAProtein123 [YALI1E21128g]

3. acetaldehyde condensation
   2 acetaldehyde → (R)-acetoin  (cytoplasm)
   Genes: YALI1_D12832g [YALI1D12832g] or YALI1_D08884g [YALI1D08884g]

4. aldehyde dehydrogenase (acetaldehyde, NADP), EC 1.2.1.5, 1.2.1.4
   H2O + NADP(+)_C21H28N7O17P3 + acetaldehyde → H+_p+1 + NADPH + acetate  (cytoplasm)
   Genes: YALI1_C04093g [YALI1C04093g] or YALI1_D10197g [YALI1D10197g] or COBRAProtein147 [YALI1E00588g] or YALI1_F06858g [YALI1F06858g]

5. diphosphoglyceromutase, EC 5.4.2.1, 5.4.2.4
   1,3-bisphospho-D-glycerate ⇌ H+_p+1 + 2,3-bisphospho-D-glyceric acid  (cytoplasm)
   Genes: YALI1_B04138g [YALI1B04138g]

6. enolase, EC 4.2.1.11
   2-phospho-D-glyceric acid + 3 H+_p+1 ⇌ H2O + phosphoenolpyruvate  (cytoplasm)
   Genes: COBRAProtein296 [YALI1F22436g]

7. pyruvate kinase, EC 2.7.1.40
   phosphoenolpyruvate + ADP → pyruvate + ATP  (cytoplasm)
   Genes: COBRAProtein600 [YALI1F12842g]

8. pyruvate decarboxylase (acetoin-forming), EC 4.1.1.1
   pyruvate + acetaldehyde → CO2 + (R)-acetoin  (cytoplasm)
   Genes: YALI1_D12832g [YALI1D12832g] or YALI1_D08884g [YALI1D08884g]

9. fructose-bisphosphate aldolase, EC 4.1.2.13
   D-fructose 1,6-bisphosphate ⇌ dihydroxyacetone phosphate + glyceraldehyde 3-phosphate + 4 H+_p+1  (cytoplasm)
   Genes: COBRAProtein267 [YALI1E30886g]

10. glucose-6-phosphate isomerase, EC 5.3.1.9
   D-glucose 6-phosphate ⇌ D-fructose 6-phosphate + 2 H+_p+1  (cytoplasm)
   Genes: YALI1_F11049g [YALI1F11049g]

11. glyceraldehyde-3-phosphate dehydrogenase, EC 1.2.1.12
   phosphate + NAD + glyceraldehyde 3-phosphate ⇌ 2 H+_p+1 + NADH + 1,3-bisphospho-D-glycerate  (cytoplasm)
   Genes: COBRAProtein378 [YALI1C08262g]

12. phosphofructokinase, EC 2.7.1.11
   ATP + D-fructose 6-phosphate + 2 H+_p+1 → ADP + D-fructose 1,6-bisphosphate  (cytoplasm)
   Genes: COBRAProtein563 [YALI1D20222g]

13. fructose-bisphosphatase, EC 3.1.3.11
   H2O + D-fructose 1,6-bisphosphate → phosphate + D-fructose 6-phosphate + 2 H+_p+1  (cytoplasm)
   Genes: YALI1_A15925g [YALI1A15925g]

14. phosphoglycerate kinase, EC 2.7.2.3
   ADP + 1,3-bisphospho-D-glycerate + H+_p+1 ⇌ ATP + 3-phosphoglycerate  (cytoplasm)
   Genes: COBRAProtein567 [YALI1D15424g]

15. phosphoglycerate mutase, EC 5.4.2.1, 5.4.2.11, 5.4.2.12
   3-phosphoglycerate ⇌ 2-phospho-D-glyceric acid  (cytoplasm)
   Genes: YALI1_B04138g [YALI1B04138g]

16. triose-phosphate isomerase, EC 5.3.1.1
   dihydroxyacetone phosphate ⇌ glyceraldehyde 3-phosphate  (cytoplasm)
   Genes: COBRAProtein647 [YALI1F07847g]

17. D-glyceraldehyde-3-phosphate aldose-ketose-isomerase, EC 5.3.1.1
   glyceraldehyde 3-phosphate ⇌ Glyceron phosphate  (cytoplasm)
   Genes: YALI1_F02481g [YALI1F02481g] or COBRAProtein647 [YALI1F07847g]

18. acetyl-CoA synthetase, EC 6.2.1.1
   CoA + ATP + acetate → acetyl-CoA + AMP + diphosphate  (cytoplasm)
   Genes: YALI1_F08845g [YALI1F08845g]

19. acetaldehyde dehydrogenase, EC 1.2.1.3
   H2O + NAD + acetaldehyde → NADH + acetate  (cytoplasm)
   Genes: YALI1_C04093g [YALI1C04093g] or YALI1_D10197g [YALI1D10197g] or COBRAProtein147 [YALI1E00588g] or YALI1_F06858g [YALI1F06858g]

20. aldehyde dehydrogenase (acetylaldehyde, NAD), EC 1.2.1.3, 1.2.1.5
   H2O + NAD + acetaldehyde → NADH + acetate  (mitochondria)
   Genes: YALI1_C04093g [YALI1C04093g] or YALI1_D10197g [YALI1D10197g] or COBRAProtein147 [YALI1E00588g] or YALI1_F06858g [YALI1F06858g]

21. acetyl-CoA synthetase, EC 6.2.1.1
   ATP + CoA + acetate → AMP + acetyl-CoA + diphosphate  (mitochondria)
   Genes: YALI1_F08845g [YALI1F08845g] Closed in the default model.

22. aldehyde dehydrogenase (acetylaldehyde, NADP), EC 1.2.1.5, 1.2.1.4
   H2O + NADP(+)_C21H28N7O17P3 + acetaldehyde → H+_p+1 + NADPH + acetate  (mitochondria)
   Genes: YALI1_C04093g [YALI1C04093g] or YALI1_D10197g [YALI1D10197g] or COBRAProtein147 [YALI1E00588g] or YALI1_F06858g [YALI1F06858g]

23. hexokinase (D-glucose:ATP), EC 2.7.1.1, 2.7.1.-
   ATP + D-glucose → ADP + D-glucose 6-phosphate  (cytoplasm)
   Genes: COBRAProtein414 [YALI1B29133g] or YALI1_E18539g [YALI1E18539g]

24. phosphoglucomutase, EC 5.4.2.2
   D-glucose 6-phosphate ⇌ D-glucose 1-phosphate  (cytoplasm)
   Genes: YALI1_E02616g [YALI1E02616g]

25. phosphoenolpyruvate carboxykinase, EC 4.1.1.49
   ATP + oxaloacetate → CO2 + phosphoenolpyruvate + ADP  (cytoplasm)
   Genes: YALI1_C24367g [YALI1C24367g]

26. Acetaldehyde:NAD+ oxidoreductase, EC 1.2.1.3, 1.2.1.5
   H2O + NAD + acetaldehyde → NADH + acetate  (mitochondria)
   Genes: YALI1_B02194g [YALI1B02194g] or YALI1_C04093g [YALI1C04093g] or COBRAProtein147 [YALI1E00588g] or YALI1_F31215g [YALI1F31215g]

Genes: YALI1_D12832g, YALI1_D08884g, YALI1_F08845g, COBRAProtein119, YALI1_A16292g, YALI1_D33961g, COBRAProtein122, COBRAProtein123, YALI1_C04093g, YALI1_D10197g, COBRAProtein147, YALI1_F06858g, YALI1_B04138g, COBRAProtein296, YALI1_A15925g, COBRAProtein267, YALI1_F11049g, COBRAProtein378, COBRAProtein414, YALI1_E18539g, YALI1_C24367g, COBRAProtein563, YALI1_E02616g, COBRAProtein567, COBRAProtein600, COBRAProtein647, YALI1_B02194g, YALI1_F31215g, YALI1_F02481g